One subsystem of CP053697 (sDiegoMart/coralme), a genome-scale metabolic model of an organism or community that the file does not name: 6 reactions and 6 genes.
The model file names no subsystems; reactions are grouped by the subsystem or pathway that their identifiers have in BiGG, VMH, KEGG or MetaCyc, so a group may be only a fragment of its pathway.

1. Precorrin-6A reductase, EC 1.3.1.54, 1.3.1.106
   H+ + NADPH + Precorrin 6A -> NADP+ + Precorrin 6B  (cytosol)
   Genes: G_PA14_26460

2. Precorrin-6Y C5,15-methyltransferase (decarboxylating), EC 2.1.1.132
   2 S-Adenosyl-L-methionine + Precorrin 6B -> 2 H+ + CO2 + 2 S-Adenosyl-L-homocysteine + Precorrin 8  (cytosol)
   Genes: G_PA14_26480

3. Precorrin-3B C17-methyltransferase, EC 2.1.1.131, 3.7.1.12
   S-Adenosyl-L-methionine + Precorrin 3B -> 3 H+ + S-Adenosyl-L-homocysteine + Precorrin 4  (cytosol)
   Genes: G_PA14_26530

4. Precorrin-4 C11-methyltransferase, EC 2.1.1.133, 2.1.1.271
   S-Adenosyl-L-methionine + Precorrin 4 -> H+ + S-Adenosyl-L-homocysteine + Precorrin 5  (cytosol)
   Genes: G_PA14_25920

5. Precorrin-2 C20-methyltransferase, EC 2.1.1.130, 2.1.1.151
   S-Adenosyl-L-methionine + Dihydrosirohydrochlorin -> H+ + S-Adenosyl-L-homocysteine + Precorrin 3 A  (cytosol)
   Genes: G_PA14_26510

6. Cob(I)yrinic acid a,c-diamide adenosyltransferase, EC 2.5.1.17
   ATP + H+ + Cob(I)yrinate a,c diamide -> Inorganic triphosphate + Adenosyl cobyrinate diamide  (cytosol)
   Genes: G_PA14_47790

Subsystem: Porphyrin and chlorophyll metabolism